One subsystem of 382_genome (pavan-kumar-s/community_modelling), a genome-scale metabolic model of an organism or community that the file does not name: 3 reactions and 1 gene.

1. Allantoin amidohydrolase, EC 3.5.2.5
   H2O + Allantoin => Allantoate  (cytosol)
   Genes: NODE_1_3823495_3824853

2. Allantoin amidohydrolase, EC 3.5.2.5
   H2O + (R)-Allantoin => Allantoate  (cytosol)
   Genes: NODE_1_3823495_3824853

3. (S)(+)-Allantoin amidohydrolase, EC 3.5.2.5
   H2O + (S)-(+)-allantoin => Allantoate  (cytosol)
   Genes: NODE_1_3823495_3824853

Subsystem: allantoin degradation to ureidoglycolate I (urea producing)